heme b biosynthesis I (aerobic) in Phenylobacterium zucineum
Subsystem of Phenylobacterium-zucineum (paromita98/RECONSTRUCTION-OF-GENOME-SCALE-METABOLIC-MODEL), a genome-scale metabolic model of Phenylobacterium zucineum. It holds 7 reactions and 2 genes.

1. Uroporphyrinogen-III carboxy-lyase, EC 4.1.1.37
   4 H+ + UroporphyrinogenIII => 4 CO2 + CoproporphyrinogenIII  (cytosol)
   Genes: NC_011144_1_3995726_3994731

2. Coproporphyrinogen:oxygen oxidoreductase(decarboxylating), EC 1.3.3.3
   2 H+ + O2 + CoproporphyrinogenIII => 2 CO2 + 2 H2O + ProtoporphyrinogenIX  (cytosol)
   Genes: NC_011144_1_3286702_3287532

3. Protoporphyrinogen-IX:oxygen oxidoreductase, EC 1.3.3.4
   3 O2 + 2 ProtoporphyrinogenIX => 6 H2O + 2 Protoporphyrin  (cytosol)

4. protoporphyrinogen oxidase (aerobic), EC 1.3.3.4
   1.5 O2 + ProtoporphyrinogenIX => 3 H2O + Protoporphyrin  (cytosol)

5. protoporphyrinogen oxidase (anaerobic), EC 1.3.3.4
   3 Fumarate + ProtoporphyrinogenIX => 3 Succinate + Protoporphyrin  (cytosol)

6. coproporphyrinogen oxidase, EC 1.3.3.3
   2 H+ + 2 O2 + CoproporphyrinogenIII => 2 CO2 + 2 H2O2 + ProtoporphyrinogenIX  (cytosol)
   Genes: NC_011144_1_3286702_3287532

7. Uroporphyrinogen I carboxy-lyase, EC 4.1.1.37
   4 H+ + UroporphyrinogenI => 4 CO2 + CoproporphyrinogenI  (cytosol)
   Genes: NC_011144_1_3995726_3994731